EMBL GEMs Papillibacter cinnamivorans DSM 12816: Amino acids and related molecules
Organism: Papillibacter cinnamivorans DSM 12816
7 reactions and 5 genes.
The model file names no subsystems; reactions are grouped by the subsystem or pathway that their identifiers have in BiGG, VMH, KEGG or MetaCyc, so a group may be only a fragment of its pathway.

reaction | equation | compartment | EC | gene rule | PMID
Tetrahydrodipicolinate acetyltransferase | Acetyl-CoA + H2O + 2,3,4,5-Tetrahydrodipicolinate → CoA + N Acetyl L 2 amino 6 oxopimelate | cytosol | 2.3.1.-, 2.3.1.89 | WP_084234799.1 | -
Acetyl L L diaminopimelate aminotransferase | L-Glutamate + N Acetyl L 2 amino 6 oxopimelate → 2-Oxoglutarate + N6 Acetyl LL 2 6 diaminopimelate | cytosol | - | WP_084235674.1 | -
N6 acetyl LL 2 6 diaminoheptanedioate amidohydrolase | H2O + N6 Acetyl LL 2 6 diaminopimelate ⇌ LL-2,6-Diaminoheptanedioate + Acetate | cytosol | - | - | -
Dihydroxy acid dehydratase  2 3 dihydroxy 3 methylpentanoate | (R)-2,3-Dihydroxy-3-methylpentanoate → H2O + R 2 Oxo 3 methylpentanoate | cytosol | - | WP_084234882.1 | -
Isoleucine dehydrogenase | H2O + L-Isoleucine + NAD+ ⇌ H+ + NADH + Ammonium + R 2 Oxo 3 methylpentanoate | cytosol | 1.4.1.20, 1.4.1.9 | - | -
Ornithine carbamoyltransferase | Carbamoyl phosphate + L Ornithine ⇌ L-Citrulline + H+ + Phosphate | cytosol | 2.1.3.3 | WP_084234678.1 | -
Phosphoribosyl AMP cyclohydrolase | H+ + H2O + 1-(5-Phosphoribosyl)-AMP → 1-(5-Phosphoribosyl)-5-[(5-phosphoribosylamino)methylideneamino]imidazole-4-carboxamide | cytosol | 3.5.4.19 | WP_084233158.1 | -

Genes: WP_084234799.1, WP_084235674.1, WP_084234882.1, WP_084234678.1, WP_084233158.1